# Biosynthesis of cofactors - Streptococcus suis D9 (serotype 7)
KEGG pathway ssq01240
Organism: Streptococcus suis D9 (serotype 7) (Prokaryotes > Bacteria > Bacilli > Streptococcus)
Projected from a reference pathway through KEGG orthologs, so not all of it need apply to this organism.
Class: Pathway map

[Pyrimidine ribonucleotide biosynthesis, UMP => UDP/UTP,CDP/CTP (module M00052, complete in this genome)]
1) UMP <=> UDP. ATP + UMP <=> ADP + UDP (R00158, EC 2.7.4.22). Catalysed by uridylate kinase: pyrH (SSUD9_0665).
2) UDP <=> UTP. ATP + UDP <=> ADP + UTP (R00156, EC 2.7.4.6). Catalysed by nucleoside-diphosphate kinase: ndk (SSUD9_0988).
3) UTP => CTP. ATP + UTP + Ammonia <=> ADP + Orthophosphate + CTP (R00571, EC 6.3.4.2). Catalysed by CTP synthase: pyrG (SSUD9_0365). Alternatively: ATP + UTP + L-Glutamine + H2O <=> ADP + Orthophosphate + CTP + L-Glutamate (R00573, EC 6.3.4.2). Catalysed by CTP synthase: pyrG.
4) CTP <=> CDP. ATP + CDP <=> ADP + CTP (R00570, EC 2.7.4.6). Catalysed by nucleoside-diphosphate kinase: ndk.

[Adenine ribonucleotide biosynthesis, IMP => ADP,ATP (module M00049, complete in this genome)]
1) IMP => N6-(1,2-Dicarboxyethyl)-AMP. GTP + IMP + L-Aspartate <=> GDP + Orthophosphate + N6-(1,2-Dicarboxyethyl)-AMP (R01135, EC 6.3.4.4). Catalysed by adenylosuccinate synthase: SSUD9_1985.
2) N6-(1,2-Dicarboxyethyl)-AMP => AMP. N6-(1,2-Dicarboxyethyl)-AMP <=> Fumarate + AMP (R01083, EC 4.3.2.2). Catalysed by adenylosuccinate lyase: purB (SSUD9_0042).
3) AMP => ADP. ATP + AMP <=> 2 ADP (R00127, EC 2.7.4.3). Catalysed by adenylate kinase: adk (SSUD9_0099).
4) ADP => ATP. ATP + NDP <=> ADP + Nucleoside triphosphate (R00331, EC 2.7.4.6). Catalysed by nucleoside-diphosphate kinase: ndk.

[C1-unit interconversion, prokaryotes (module M00140, complete in this genome)]
1) Tetrahydrofolate => 5,10-Methylenetetrahydrofolate. 5,10-Methylenetetrahydrofolate + Glycine + H2O <=> Tetrahydrofolate + L-Serine (R00945, EC 2.1.2.1). Catalysed by glycine hydroxymethyltransferase: SSUD9_0763, glyA (SSUD9_0998).
2) 5,10-Methylenetetrahydrofolate <=> 5,10-Methenyltetrahydrofolate. 5,10-Methylenetetrahydrofolate + NADP+ <=> 5,10-Methenyltetrahydrofolate + NADPH (R01220, EC 1.5.1.5). Catalysed by methylenetetrahydrofolate dehydrogenase (NADP+) / methenyltetrahydrofolate cyclohydrolase: folD (SSUD9_0520).
3) 5,10-Methenyltetrahydrofolate <=> 10-Formyltetrahydrofolate. 5,10-Methenyltetrahydrofolate + H2O <=> 10-Formyltetrahydrofolate + H+ (R01655, EC 3.5.4.9). Catalysed by methylenetetrahydrofolate dehydrogenase (NADP+) / methenyltetrahydrofolate cyclohydrolase: folD.
4) 10-Formyltetrahydrofolate => Tetrahydrofolate. Tetrahydrofolate + Formate + ATP <=> ADP + Orthophosphate + 10-Formyltetrahydrofolate (R00943, EC 6.3.4.3). Catalysed by formate--tetrahydrofolate ligase: fhs (SSUD9_0864).

[De novo pyrimidine biosynthesis, glutamine (+ PRPP) => UMP (module M00051, partly present)]
1) L-Glutamine => Carbamoyl phosphate. 2 ATP + L-Glutamine + HCO3- + H2O <=> 2 ADP + Orthophosphate + L-Glutamate + Carbamoyl phosphate (R00575, EC 6.3.5.5). Catalysed by carbamoyl-phosphate synthase large subunit: carB (SSUD9_0941); carbamoyl-phosphate synthase small subunit: carA (SSUD9_0940).
2) Carbamoyl phosphate => N-Carbamoyl-L-aspartate. Carbamoyl phosphate + L-Aspartate <=> Orthophosphate + N-Carbamoyl-L-aspartate (R01397, EC 2.1.3.2). Catalysed by aspartate carbamoyltransferase catalytic subunit: pyrB (SSUD9_0939).
3) N-Carbamoyl-L-aspartate => (S)-Dihydroorotate. (S)-Dihydroorotate + H2O <=> N-Carbamoyl-L-aspartate (R01993, EC 3.5.2.3). Catalysed by dihydroorotase: pyrC (SSUD9_1148).
4) (S)-Dihydroorotate => Orotate. (S)-Dihydroorotate + Fumarate <=> Orotate + Succinate (R01867, EC 1.3.98.1). Catalysed by dihydroorotate dehydrogenase (fumarate): SSUD9_0275. Alternatively: (S)-Dihydroorotate + NAD+ <=> Orotate + H+ + NADH (R01869, EC 1.3.1.14). Catalysed by dihydroorotate dehydrogenase electron transfer subunit: pyrK (SSUD9_1155); dihydroorotate dehydrogenase (NAD+) catalytic subunit: SSUD9_1154.
5) Orotate + 5-Phospho-alpha-D-ribose 1-diphosphate => Orotidine 5'-phosphate. Orotidine 5'-phosphate + Diphosphate <=> Orotate + 5-Phospho-alpha-D-ribose 1-diphosphate (R01870, EC 2.4.2.10). Catalysed by orotate phosphoribosyltransferase: pyrE (SSUD9_1151).
6) Orotidine 5'-phosphate => UMP. Orotidine 5'-phosphate <=> UMP + CO2 (R00965, EC 4.1.1.23). Catalysed by orotidine-5'-phosphate decarboxylase: SSUD9_1153.

[Pimeloyl-ACP biosynthesis, BioC-BioH pathway, malonyl-ACP => pimeloyl-ACP (module M00572, partly present)]
1) Malonyl-[acyl-carrier protein] => Malonyl-[acp] methyl ester. Reaction R09543. No gene is listed for this step.
2) Malonyl-[acp] methyl ester => 3-Ketoglutaryl-[acp] methyl ester. Malonyl-[acp] methyl ester + Malonyl-[acyl-carrier protein] <=> 3-Ketoglutaryl-[acp] methyl ester + CO2 + Acyl-carrier protein (R10115, EC 2.3.1.179). Catalysed by 3-oxoacyl-[acyl-carrier-protein] synthase II: fabF (SSUD9_1808).
3) 3-Ketoglutaryl-[acp] methyl ester => 3-Hydroxyglutaryl-[acp] methyl ester. 3-Ketoglutaryl-[acp] methyl ester + NADPH + H+ <=> 3-Hydroxyglutaryl-[acp] methyl ester + NADP+ (R10116, EC 1.1.1.100). Catalysed by 3-oxoacyl-[acyl-carrier protein] reductase: SSUD9_1582, fabG (SSUD9_1809).
4) 3-Hydroxyglutaryl-[acp] methyl ester => Enoylglutaryl-[acp] methyl ester. 3-Hydroxyglutaryl-[acp] methyl ester <=> Enoylglutaryl-[acp] methyl ester + H2O (R10117, EC 4.2.1.59). Catalysed by 3-hydroxyacyl-[acyl-carrier-protein] dehydratase: SSUD9_1806.
5) Enoylglutaryl-[acp] methyl ester => Glutaryl-[acp] methyl ester. Reaction R10118. No gene is listed for this step.
6) Glutaryl-[acp] methyl ester => 3-Ketopimeloyl-[acp] methyl ester. Glutaryl-[acp] methyl ester + Malonyl-[acyl-carrier protein] <=> 3-Ketopimeloyl-[acp] methyl ester + CO2 + Acyl-carrier protein (R10119, EC 2.3.1.179). Catalysed by 3-oxoacyl-[acyl-carrier-protein] synthase II: fabF.
7) 3-Ketopimeloyl-[acp] methyl ester => 3-Hydroxypimeloyl-[acp] methyl ester. 3-Ketopimeloyl-[acp] methyl ester + NADPH + H+ <=> 3-Hydroxypimeloyl-[acp] methyl ester + NADP+ (R10120, EC 1.1.1.100). Catalysed by 3-oxoacyl-[acyl-carrier protein] reductase: SSUD9_1582, fabG.
8) 3-Hydroxypimeloyl-[acp] methyl ester => Enoylpimeloyl-[acp] methyl ester. 3-Hydroxypimeloyl-[acp] methyl ester <=> Enoylpimeloyl-[acp] methyl ester + H2O (R10121, EC 4.2.1.59). Catalysed by 3-hydroxyacyl-[acyl-carrier-protein] dehydratase: SSUD9_1806.
9) Enoylpimeloyl-[acp] methyl ester => Pimeloyl-[acyl-carrier protein] methyl ester. Reaction R10122. No gene is listed for this step.
10) Pimeloyl-[acyl-carrier protein] methyl ester => Pimeloyl-[acyl-carrier protein]. Reaction R09725. No gene is listed for this step.

[Coenzyme A biosynthesis, pantothenate => CoA (module M00120, partly present)]
1) Pantothenate => D-4'-Phosphopantothenate. ATP + Pantothenate <=> ADP + D-4'-Phosphopantothenate (R03018, EC 2.7.1.33). Catalysed by type I pantothenate kinase: coaA (SSUD9_1263).
2) D-4'-Phosphopantothenate => (R)-4'-Phosphopantothenoyl-L-cysteine. Reaction R04230 or R04231. No gene is listed for this step.
3) (R)-4'-Phosphopantothenoyl-L-cysteine => Pantetheine 4'-phosphate. Reaction R03269. No gene is listed for this step.
4) Pantetheine 4'-phosphate => Dephospho-CoA. ATP + Pantetheine 4'-phosphate <=> Diphosphate + Dephospho-CoA (R03035, EC 2.7.7.3). Catalysed by pantetheine-phosphate adenylyltransferase: coaD (SSUD9_1687), SSUD9_1994.
5) Dephospho-CoA => CoA. ATP + Dephospho-CoA <=> ADP + CoA (R00130, EC 2.7.1.24). Catalysed by dephospho-CoA kinase: coaE (SSUD9_0589).

[Glutathione biosynthesis, glutamate => glutathione (module M00118, partly present)]
1) L-Glutamate => gamma-L-Glutamyl-L-cysteine. ATP + L-Glutamate + L-Cysteine <=> ADP + Orthophosphate + gamma-L-Glutamyl-L-cysteine (R00894, EC 6.3.2.2). Catalysed by glutamate---cysteine ligase: gshA (SSUD9_1986).
2) gamma-L-Glutamyl-L-cysteine => Glutathione. ATP + gamma-L-Glutamyl-L-cysteine + Glycine <=> ADP + Orthophosphate + Glutathione (R00497, EC 6.3.2.3). Catalysed by glutamate---cysteine ligase / glutathione synthase: gshA.

[Further reactions]
L-Glutamate => L-Glutamyl-tRNA(Glu). tRNA(Glu) + L-Glutamate + ATP <=> L-Glutamyl-tRNA(Glu) + Diphosphate + AMP (R05578, EC 6.1.1.24). Catalysed by nondiscriminating glutamyl-tRNA synthetase: gltX (SSUD9_2048).
5-Amino-6-(5'-phospho-D-ribitylamino)uracil => 5-Amino-6-(1-D-ribitylamino)uracil. 5-Amino-6-(5'-phospho-D-ribitylamino)uracil + H2O <=> 5-Amino-6-(1-D-ribitylamino)uracil + Orthophosphate (R07280, EC 3.1.3.104). Catalysed by 5-amino-6-(5-phospho-D-ribitylamino)uracil phosphatase: SSUD9_1784.
Riboflavin => FMN. ATP + Riboflavin <=> ADP + FMN (R00549, EC 2.7.1.26). Catalysed by riboflavin kinase / FMN adenylyltransferase: SSUD9_1283.
FMN => FAD. ATP + FMN <=> Diphosphate + FAD (R00161, EC 2.7.7.2). Catalysed by riboflavin kinase / FMN adenylyltransferase: SSUD9_1283.
Adenylyl-[sulfur-carrier protein] => Thiocarboxy-[sulfur-carrier protein]. [Enzyme]-S-sulfanylcysteine + Adenylyl-[sulfur-carrier protein] + Reduced acceptor <=> AMP + Thiocarboxy-[sulfur-carrier protein] + [Enzyme]-cysteine + Acceptor (R07461, EC 2.8.1.4). Catalysed by tRNA uracil 4-sulfurtransferase: thiI (SSUD9_0928).
Nicotinate D-ribonucleotide => Deamino-NAD+. ATP + Nicotinate D-ribonucleotide <=> Diphosphate + Deamino-NAD+ (R03005, EC 2.7.7.18). Catalysed by nicotinate-nucleotide adenylyltransferase: SSUD9_0396.
Deamino-NAD+ => NAD+. ATP + Deamino-NAD+ + Ammonia <=> AMP + Diphosphate + NAD+ (R00189, EC 6.3.1.5). Catalysed by NAD+ synthase: nadE (SSUD9_1681).
D-Fructose 6-phosphate => D-Mannose 6-phosphate. D-Mannose 6-phosphate <=> D-Fructose 6-phosphate (R00772, EC 5.3.1.8). Catalysed by mannose-6-phosphate isomerase: SSUD9_1606.
7,8-Dihydroneopterin => 6-(Hydroxymethyl)-7,8-dihydropterin. 7,8-Dihydroneopterin <=> Glycolaldehyde + 6-(Hydroxymethyl)-7,8-dihydropterin (R03504, EC 4.1.2.25). Catalysed by 7,8-dihydroneopterin aldolase/epimerase/oxygenase: folQ (SSUD9_1308).
6-(Hydroxymethyl)-7,8-dihydropterin => Dihydropteroate. 6-(Hydroxymethyl)-7,8-dihydropterin + 4-Aminobenzoate <=> Dihydropteroate + H2O (R03066, EC 2.5.1.15). Catalysed by dihydropteroate synthase: SSUD9_1309.
6-Hydroxymethyl-7,8-dihydropterin diphosphate => Dihydropteroate. 6-Hydroxymethyl-7,8-dihydropterin diphosphate + 4-Aminobenzoate <=> Diphosphate + Dihydropteroate (R03067, EC 2.5.1.15). Catalysed by dihydropteroate synthase: SSUD9_1309.
Dihydropteroate => Dihydrofolate. ATP + Dihydropteroate + L-Glutamate <=> ADP + Orthophosphate + Dihydrofolate (R02237, EC 6.3.2.12, 6.3.2.17). Catalysed by dihydrofolate synthase / folylpolyglutamate synthase: SSUD9_0059, folC (SSUD9_0145).
Dihydrofolate <=> Tetrahydrofolate. Tetrahydrofolate + NAD+ <=> Dihydrofolate + NADH + H+ (R00936, EC 1.5.1.3). Catalysed by dihydrofolate reductase: dyr (SSUD9_0984).
Dihydrofolate <=> Tetrahydrofolate. Tetrahydrofolate + NADP+ <=> Dihydrofolate + NADPH + H+ (R00939, EC 1.5.1.3). Catalysed by dihydrofolate reductase: dyr.
D-Glucose 1-phosphate => UDP-glucose. UTP + D-Glucose 1-phosphate <=> Diphosphate + UDP-glucose (R00289, EC 2.7.7.9). Catalysed by UTP--glucose-1-phosphate uridylyltransferase: SSUD9_2062.
UDP-glucose => UDP-glucuronate. UDP-glucose + H2O + 2 NAD+ <=> UDP-glucuronate + 2 NADH + 2 H+ (R00286, EC 1.1.1.22). Catalysed by UDPglucose 6-dehydrogenase: SSUD9_0753.
beta-D-Glucuronoside => D-Glucuronate. H2O + beta-D-Glucuronoside <=> D-Glucuronate + Alcohol (R01478, EC 3.2.1.31). Catalysed by beta-glucuronidase: uidA (SSUD9_1327).
2-Oxo-3-hydroxy-4-phosphobutanoate <=> O-Phospho-4-hydroxy-L-threonine. O-Phospho-4-hydroxy-L-threonine + 2-Oxoglutarate <=> 2-Oxo-3-hydroxy-4-phosphobutanoate + L-Glutamate (R05085, EC 2.6.1.52). Catalysed by phosphoserine aminotransferase: serC (SSUD9_0836).
2-Dehydropantoate => (R)-Pantoate. (R)-Pantoate + NADP+ <=> 2-Dehydropantoate + NADPH + H+ (R02472, EC 1.1.1.169). Catalysed by 2-dehydropantoate 2-reductase: SSUD9_0668.
Thiamine => Thiamin diphosphate. ATP + Thiamine <=> AMP + Thiamin diphosphate (R00619, EC 2.7.6.2). Catalysed by thiamine pyrophosphokinase: thiN (SSUD9_2022).
L-Valine <=> 3-Methyl-2-oxobutanoic acid. L-Valine + 2-Oxoglutarate <=> 3-Methyl-2-oxobutanoic acid + L-Glutamate (R01214, EC 2.6.1.42). Catalysed by branched-chain amino acid aminotransferase: SSUD9_0921.
Dihydrolipoylprotein => Enzyme N6-(dihydrolipoyl)lysine. Dihydrolipoylprotein + Lipoyl-carrier protein E2 <=> Glycine cleavage system H + Enzyme N6-(dihydrolipoyl)lysine (R12432, EC 2.3.1.204). Catalysed by lipoyl-[GcvH]:protein N-lipoyltransferase: SSUD9_0332.
Phylloquinone => Phylloquinol. Phylloquinone + NADH + H+ <=> Phylloquinol + NAD+ (R03816, EC 1.6.5.2). Catalysed by NAD(P)H dehydrogenase (quinone): SSUD9_1628.
GTP => 7,8-Dihydroneopterin 3'-triphosphate. GTP + H2O <=> 7,8-Dihydroneopterin 3'-triphosphate + Formate (R00424, EC 3.5.4.16). Catalysed by GTP cyclohydrolase IA: folE (SSUD9_1310).
Menaquinone => Menaquinol. Menaquinone + H+ + NADH <=> Menaquinol + NAD+ (R02964, EC 1.6.5.2). Catalysed by NAD(P)H dehydrogenase (quinone): SSUD9_1628.
NAD+ => NADP+. ATP + NAD+ <=> ADP + NADP+ (R00104, EC 2.7.1.23). Catalysed by NAD+ kinase: ppnK (SSUD9_1238).
Dihydrofolate <=> Folate. Dihydrofolate + NAD+ <=> Folate + NADH + H+ (R02235, EC 1.5.1.3). Catalysed by dihydrofolate reductase: dyr.
Folate => Tetrahydrofolate. Tetrahydrofolate + 2 NAD+ <=> Folate + 2 NADH + 2 H+ (R00937, EC 1.5.1.3). Catalysed by dihydrofolate reductase: dyr.
Tetrahydrofolate <=> THF-L-glutamate. ATP + Tetrahydrofolate + L-Glutamate <=> ADP + Orthophosphate + THF-L-glutamate (R00942, EC 6.3.2.17). Catalysed by dihydrofolate synthase / folylpolyglutamate synthase: SSUD9_0059, folC.
Folate => Tetrahydrofolate. Tetrahydrofolate + 2 NADP+ <=> Folate + 2 NADPH + 2 H+ (R00940, EC 1.5.1.3). Catalysed by dihydrofolate reductase: dyr.
Dihydrofolate <=> Folate. Dihydrofolate + NADP+ <=> Folate + NADPH + H+ (R02236, EC 1.5.1.3). Catalysed by dihydrofolate reductase: dyr.
Enzyme N6-(dihydrolipoyl)lysine <=> Enzyme N6-(lipoyl)lysine. Enzyme N6-(dihydrolipoyl)lysine + NAD+ <=> Enzyme N6-(lipoyl)lysine + NADH + H+ (R07618, EC 1.8.1.4). Catalysed by dihydrolipoyl dehydrogenase: acoL (SSUD9_1863).
Pyridoxal <=> Pyridoxal phosphate. ATP + Pyridoxal <=> ADP + Pyridoxal phosphate (R00174, EC 2.7.1.35). Catalysed by pyridoxine kinase: thiD (SSUD9_0343), SSUD9_1573.
L-Methionine => S-Adenosyl-L-methionine. Orthophosphate + Diphosphate + S-Adenosyl-L-methionine <=> ATP + L-Methionine + H2O (R00177, EC 2.5.1.6). Catalysed by S-adenosylmethionine synthetase: SSUD9_1629.
Nicotinate => Nicotinate D-ribonucleotide. Nicotinate D-ribonucleotide + Diphosphate + ADP + Orthophosphate <=> Nicotinate + 5-Phospho-alpha-D-ribose 1-diphosphate + ATP + H2O + H+ (R01724, EC 6.3.4.21). Catalysed by nicotinate phosphoribosyltransferase: SSUD9_1680.
Pyridoxine <=> Pyridoxine phosphate. ATP + Pyridoxine <=> ADP + Pyridoxine phosphate (R01909, EC 2.7.1.35). Catalysed by pyridoxine kinase: thiD, SSUD9_1573.
L-Cysteine => [Enzyme]-S-sulfanylcysteine. [Enzyme]-cysteine + L-Cysteine <=> [Enzyme]-S-sulfanylcysteine + L-Alanine (R07460, EC 2.8.1.7). Catalysed by cysteine desulfurase: SSUD9_0927, SSUD9_1242.
Octanoic acid => [Lipoyl-carrier protein E2]-N6-octanoyl-L-lysine. ATP + Octanoic acid + Lipoyl-carrier protein E2 <=> [Lipoyl-carrier protein E2]-N6-octanoyl-L-lysine + AMP + Diphosphate (R12429, EC 6.3.1.20). Catalysed by lipoate---protein ligase: SSUD9_1839.
7,8-Dihydrobiopterin => Tetrahydrobiopterin. Tetrahydrobiopterin + NADP+ <=> 7,8-Dihydrobiopterin + NADPH + H+ (R11765, EC 1.5.1.3). Catalysed by dihydrofolate reductase: dyr.
THF-polyglutamate <=> THF-polyglutamate. ATP + THF-polyglutamate(n) + L-Glutamate <=> ADP + Orthophosphate + THF-polyglutamate(n+1) (R04241, EC 6.3.2.17). Catalysed by dihydrofolate synthase / folylpolyglutamate synthase: SSUD9_0059, folC.

[Other genes on the map]
folK (SSUD9_1307): 2-amino-4-hydroxy-6-hydroxymethyldihydropteridi ne pyrophosphokinase [K00950; EC 2.7.6.3]

[Modules complete in this genome]
Adenine ribonucleotide biosynthesis, IMP => ADP,ATP (M00049)
Pyrimidine ribonucleotide biosynthesis, UMP => UDP/UTP,CDP/CTP (M00052)
C1-unit interconversion, prokaryotes (M00140)
